Terpenoid backbone biosynthesis - Pseudomonas sp. LPH1
KEGG pathway pslp00900
Organism: Pseudomonas sp. LPH1 (Prokaryotes > Bacteria > other Gammaproteobacteria > Pseudomonas)
The steps and any description are KEGG's general ones. This genome's genes are matched to them by orthology.
Only part of this genome's gene assignments is listed here.
Class: Metabolism > Metabolism of terpenoids and polyketides

Terpenoids, also known as isoprenoids, are a large class of natural products consisting of isoprene (C5) units. There are two biosynthetic pathways, the mevalonate pathway and the non-mevalonate pathway or the MEP/DOXP pathway, for the terpenoid building blocks: isopentenyl diphosphate (IPP) and dimethylallyl diphosphate (DMAPP). The action of prenyltransferases then generates higher-order building blocks: geranyl diphosphate (GPP), farsenyl diphosphate (FPP), and geranylgeranyl diphosphate (GGPP), which are the precursors of monoterpenoids (C10), sesquiterpenoids (C15), and diterpenoids (C20), respectively. Condensation of these building blocks gives rise to the precursors of sterols (C30) and carotenoids (C40). The MEP/DOXP pathway is absent in higher animals and fungi, but in green plants the MEP/DOXP and mevalonate pathways co-exist in separate cellular compartments. The MEP/DOXP pathway, operating in the plastids, is responsible for the formation of essential oil monoterpenes and linalyl acetate, some sesquiterpenes, diterpenes, and carotenoids and phytol. The mevalonate pathway, operating in the cytosol, gives rise to triterpenes, sterols, and most sesquiterpenes.

Reactions:
* Acetyl-CoA <=> Acetoacetyl-CoA. 2 Acetyl-CoA <=> CoA + Acetoacetyl-CoA (R00238, EC 2.3.1.9). Catalysed by acetyl-CoA C-acetyltransferase: BHQ29_09900.
* (S)-3-Hydroxy-3-methylglutaryl-CoA <=> (R)-Mevalonate. (R)-Mevalonate + CoA + 2 NAD+ <=> (S)-3-Hydroxy-3-methylglutaryl-CoA + 2 NADH + 2 H+ (R02081, EC 1.1.1.88). Catalysed by hydroxymethylglutaryl-CoA reductase: BHQ29_11480.
